Cardiolipin Biosynthesis CL(15:0/a-15:0/a-21:0/23:0) (SMP0222492)

Organism: Homo sapiens
Category: Metabolite Pathway / Metabolic

Description
Cardiolipin (CL) is an important component of the inner mitochondrial membrane where it constitutes about 20% of the total lipid composition. It is essential for the optimal function of numerous enzymes that are involved in mitochondrial energy metabolism (Wikipedia). Cardiolipin biosynthesis occurs mainly in the mitochondria, but there also exists an alternative synthesis route for CDP-diacylglycerol that takes place in the endoplasmic reticulum. This second route may supplement this pathway. All membrane-localized enzymes are coloured dark green in the image. First, dihydroxyacetone phosphate (or glycerone phosphate) from glycolysis is used by the cytosolic enzyme glycerol-3-phosphate dehydrogenase [NAD(+)] to synthesize sn-glycerol 3-phosphate. Second, the mitochondrial outer membrane enzyme glycerol-3-phosphate acyltransferase esterifies an acyl-group to the sn-1 position of sn-glycerol 3-phosphate to form 1-acyl-sn-glycerol 3-phosphate (lysophosphatidic acid or LPA). Third, the enzyme 1-acyl-sn-glycerol-3-phosphate acyltransferase converts LPA into phosphatidic acid (PA or 1,2-diacyl-sn-glycerol 3-phosphate) by esterifying an acyl-group to the sn-2 position of the glycerol backbone. PA is then transferred to the inner mitochondrial membrane to continue cardiolipin synthesis. Fourth, magnesium-dependent phosphatidate cytidylyltransferase catalyzes the conversion of PA into CDP-diacylglycerol. Fifth, CDP-diacylglycerol--glycerol-3-phosphate 3-phosphatidyltransferase synthesizes phosphatidylglycerophosphate (PGP). Sixth, phosphatidylglycerophosphatase and protein-tyrosine phosphatase dephosphorylates PGP to form phosphatidylglycerol (PG). Last, cardiolipin synthase catalyzes the synthesis of cardiolipin by transferring a phosphatidyl group from a second CDP-diacylglycerol to PG. It requires a divalent metal cation cofactor.

Proteins
Glycerol-3-phosphate dehydrogenase [NAD(+)], cytoplasmic (GPD1, P21695); 1-Acyl-sn-glycerol-3-phosphate acyltransferase epsilon (AGPAT5, Q9NUQ2); Phosphatidate cytidylyltransferase 2 (CDS2, O95674); CDP-diacylglycerol--glycerol-3-phosphate 3-phosphatidyltransferase, mitochondrial (PGS1, Q32NB8); Phosphatidylglycerophosphatase and protein-tyrosine phosphatase 1 (PTPMT1, Q8WUK0); Cardiolipin synthase (CRLS1, Q9UJA2); Glycerol-3-phosphate acyltransferase

Genes in the diagram
GPAM

Metabolites
CDP-DG(15:0/15:0); Coenzyme A; Cytidine monophosphate; Cytidine triphosphate; Dihydroxyacetone phosphate; Glycerol 3-phosphate; Hydrogen Ion; LysoPA(15:0/0:0); NAD; NADH; Oleoyl-CoA; PA(15:0/15:0); PG(16:0/16:0); PGP(15:0/15:0); Phosphate; Pyrophosphate; Tetradecanoyl-CoA ; Water

Reactions among these elements
1. Dihydroxyacetone phosphate + NADH => Glycerol 3-phosphate + NAD; catalysed by Glycerol-3-phosphate dehydrogenase [NAD(+)], cytoplasmic (GPD1)
2. CDP-DG(15:0/15:0) + Glycerol 3-phosphate => PGP(15:0/15:0) + Cytidine monophosphate; catalysed by CDP-diacylglycerol--glycerol-3-phosphate 3-phosphatidyltransferase, mitochondrial

References
PMID 16678169, PMID 21173190, PMID 22409430, PMID 18238778, PMID 24549054, PMID 7772607, PMID 14702039, PMID 17974005